AGORA2 Streptococcus oralis SK304: Propanoate metabolism
Organism: Streptococcus oralis SK304
8 reactions and 12 genes.

1. 2-Hydroxybutyrate:NAD+ Oxidoreductase (2HBO), EC 1.1.1.27
   2-Hydroxybutyrate + Nicotinamide adenine dinucleotide ⇌ 2-Oxobutanoate + proton + Nicotinamide adenine dinucleotide - reduced  (cytosol)
   Genes: WP_000204722.1 or HMPREF1125_RS08455
   Rhea 36374; KEGG R01000; MetaNetX MNXR94796

2. 2-Oxobutanoate formate lyase (OBTFL), EC 2.3.1.54
   2-Oxobutanoate + Coenzyme A → Formate + Propanoyl-CoA  (cytosol)
   Genes: HMPREF1125_RS04790
   MetaNetX MNXR3938

3. Phosphate acetyltransferase (PTA2), EC 2.3.1.8
   hydrogenphosphate + Propanoyl-CoA → Coenzyme A + Propanoyl phosphate  (cytosol)
   Genes: HMPREF1125_RS08875 or WP_000451562.1
   MetaNetX MNXR4501

4. Propionate kinase (PPAKr), EC 2.7.2.1
   ADP + Propanoyl phosphate ⇌ ATP + Propionate  (cytosol)
   Genes: WP_000167784.1 or HMPREF1125_RS10600
   MetaNetX MNXR4375

5. S 2 Methyl 3 oxopropanoyl CoA pyruvate carboxyltransferase (PYRCT)
   (S)-methylmalonyl-CoA(5-) + Pyruvate ⇌ Oxaloacetate + Propanoyl-CoA  (cytosol)
   Genes: WP_001293824.1 or HMPREF1125_RS07435
   MetaNetX MNXR84576

6. Malonyl CoA pyruvate carboxytransferase (MALCOAPYRCT)
   Malonyl-CoA + Pyruvate ⇌ Acetyl-CoA + Oxaloacetate  (cytosol)
   Genes: WP_001293824.1 or HMPREF1125_RS07435
   MetaNetX MNXR14578

7. ATP:branched-chain-fatty-acid 1-phosphotransferase (BFAPT)
   ATP + proton + Isobutyrate, 2-Methylpropanoate ⇌ 2-Methylpropanoyl phosphate + ADP  (cytosol)
   Genes: WP_000864451.1

8. 3-Oxopropanoate:NADP+ oxidoreductase (decarboxylating, CoA-acetylating) (MMSAD5)
   Coenzyme A + 3-oxopropanoate + Nicotinamide adenine dinucleotide phosphate ⇌ proton + Malonyl-CoA + Nicotinamide adenine dinucleotide phosphate - reduced  (cytosol)
   Genes: HMPREF1125_RS09400 or WP_000542486.1
   MetaNetX MNXR8994

Genes: WP_000204722.1, HMPREF1125_RS08455, WP_000864451.1, WP_001293824.1, HMPREF1125_RS07435, HMPREF1125_RS09400, WP_000542486.1, HMPREF1125_RS04790, WP_000167784.1, HMPREF1125_RS10600, HMPREF1125_RS08875, WP_000451562.1